One subsystem of Path2Models BMID000000140245, a genome-scale metabolic model of Mycobacterium rhodesiae (strain NBB3): 27 reactions and 146 genes.
The model assigns no subsystems; reactions are grouped by the KEGG pathway of their KEGG reaction, so a group may be only a fragment of its pathway. Arrows are two-way because the pipeline did not curate directions.

reaction | equation | compartment | EC | gene rule | PMID
(S)-3-Hydroxybutanoyl-CoA hydro-lyase | H2O + crotonoyl-CoA(4-) <=> (S)-3-hydroxybutanoyl-CoA(4-) | intracellular | 4.2.1.-, 4.2.1.116, 4.2.1.17, 4.2.1.55 | MycrhN_0737 or MycrhN_0739 or MycrhN_0791 or MycrhN_1189 or MycrhN_1512 or MycrhN_1976 or MycrhN_2279 or MycrhN_2318 or MycrhN_2350 or MycrhN_2617 or MycrhN_2682 or MycrhN_3025 or MycrhN_3330 or MycrhN_3506 or MycrhN_3507 or MycrhN_3603 or MycrhN_4099 or MycrhN_4172 or MycrhN_5293 or MycrhN_5668 or MycrhN_5967 or MycrhN_6066 or MycrhN_6171 or MetaCyc_GI37_87_MONOMER or MetaCyc_GI37_103_MONOMER or MetaCyc_GI37_128_MONOMER or MetaCyc_GI37_130_MONOMER or MetaCyc_GI37_132_MONOMER or MetaCyc_GI37_133_MONOMER or MetaCyc_GI37_135_MONOMER or MetaCyc_GI37_259_MONOMER or MetaCyc_GI37_371_MONOMER or MetaCyc_GI37_470_MONOMER or MetaCyc_GI37_736_MONOMER or MetaCyc_GI37_738_MONOMER or MetaCyc_GI37_790_MONOMER or MetaCyc_GI37_1187_MONOMER or MetaCyc_GI37_1510_MONOMER or MetaCyc_GI37_1524_MONOMER or MetaCyc_GI37_1727_MONOMER or MetaCyc_GI37_1973_MONOMER or MetaCyc_GI37_2275_MONOMER or MetaCyc_GI37_2314_MONOMER or MetaCyc_GI37_2346_MONOMER or MetaCyc_GI37_2440_MONOMER or MetaCyc_GI37_2474_MONOMER or MetaCyc_GI37_2676_MONOMER or MetaCyc_GI37_3018_MONOMER or MetaCyc_GI37_3323_MONOMER or MetaCyc_GI37_3359_MONOMER or MetaCyc_GI37_3426_MONOMER or MetaCyc_GI37_3499_MONOMER or MetaCyc_GI37_3500_MONOMER or MetaCyc_GI37_3587_MONOMER or MetaCyc_GI37_3596_MONOMER or MetaCyc_GI37_3895_MONOMER or MetaCyc_GI37_3899_MONOMER or MetaCyc_GI37_3927_MONOMER or MetaCyc_GI37_3943_MONOMER or MetaCyc_GI37_3958_MONOMER or MetaCyc_GI37_4008_MONOMER or MetaCyc_GI37_4044_MONOMER or MetaCyc_GI37_4092_MONOMER or MetaCyc_GI37_4165_MONOMER or MetaCyc_GI37_4218_MONOMER or MetaCyc_GI37_4468_MONOMER or MetaCyc_GI37_4705_MONOMER or MetaCyc_GI37_4729_MONOMER or MetaCyc_GI37_4738_MONOMER or MetaCyc_GI37_4872_MONOMER or MetaCyc_GI37_5168_MONOMER or MetaCyc_GI37_5286_MONOMER or MetaCyc_GI37_5661_MONOMER or MetaCyc_GI37_5801_MONOMER or MetaCyc_GI37_5960_MONOMER or MetaCyc_GI37_6057_MONOMER or MetaCyc_GI37_6059_MONOMER or MetaCyc_GI37_6062_MONOMER or MetaCyc_GI37_6065_MONOMER or MetaCyc_GI37_6066_MONOMER or MetaCyc_GI37_6067_MONOMER or MetaCyc_GI37_6164_MONOMER or MetaCyc_GI37_6170_MONOMER or MetaCyc_GI37_6179_MONOMER or MetaCyc_GI37_6181_MONOMER or MetaCyc_GI37_6183_MONOMER or MetaCyc_GI37_6184_MONOMER | -
(S)-3-Hydroxybutanoyl-CoA:NAD+ oxidoreductase | H(+) + NADH(2-) + acetoacetyl-CoA(4-) <=> (S)-3-hydroxybutanoyl-CoA(4-) + NAD(+) | intracellular | 1.1.1.157, 1.1.1.211, 1.1.1.35 | MycrhN_2617 or MycrhN_1175 | -
(S)-3-Hydroxybutanoyl-CoA 3-epimerase | (R)-3-hydroxybutanoyl-CoA(4-) <=> (S)-3-hydroxybutanoyl-CoA(4-) | intracellular | 5.1.2.3 | MycrhN_2617 | -
(S)-3-Hydroxybutanoyl-CoA:NADP+ oxidoreductase | H(+) + acetoacetyl-CoA(4-) + NADPH <=> (S)-3-hydroxybutanoyl-CoA(4-) + NADP(+) | intracellular | 1.1.1.157, 1.1.1.35 | MycrhN_1175 or MycrhN_2617 | -
Succinate-semialdehyde:NADP+ oxidoreductase | 2 H(+) + succinate(2-) + NADPH <=> 4-oxobutanoate + H2O + NADP(+) | intracellular | 1.2.1.16, 1.2.1.79 | MycrhN_0115 or MycrhN_3309 or MetaCyc_GI37_4149_MONOMER or MetaCyc_GI37_5463_MONOMER | -
R03545 | H(+) + butanal + NADPH <=> butan-1-ol + NADP(+) | intracellular | 1.1.1.- | - | -
R03544 | H(+) + NADH(2-) + butanal <=> butan-1-ol + NAD(+) | intracellular | 1.1.1.- | - | -
(R)-3-Hydroxybutanoate:NAD+ oxidoreductase | (R)-3-hydroxybutanoate + NAD(+) <=> H(+) + NADH(2-) + acetoacetate | intracellular | 1.1.1.30 | MycrhN_2254 | -
(S)-3-hydroxy-3-methylglutaryl-CoA acetoacetate-lyase (acetyl-CoA-forming) | acetoacetate + acetyl-CoA(4-) <=> (3S)-3-hydroxy-3-methylglutaryl-CoA(5-) | intracellular | 4.1.3.4 | MycrhN_0236 | -
Acetoacetate:CoA ligase (AMP-forming) | diphosphate(3-) + acetoacetyl-CoA(4-) + AMP <=> CoA + acetoacetate + ATP | intracellular | 6.2.1.16 | MycrhN_2255 | -
Succinate-semialdehyde:NAD+ oxidoreductase | 2 H(+) + NADH(2-) + succinate(2-) <=> 4-oxobutanoate + H2O + NAD(+) | intracellular | 1.2.1.16, 1.2.1.24 | MycrhN_0115 or MycrhN_3309 or MetaCyc_GI37_4149_MONOMER | -
butanal:NAD+ oxidoreductase (CoA-acylating) | H(+) + NADH(2-) + butanoyl-CoA <=> butanal + CoA + NAD(+) | intracellular | 1.2.1.10, 1.2.1.57 | MycrhN_2295 | -
butanal:NADP+ oxidoreductase (CoA-acylating) | H(+) + butanoyl-CoA + NADPH <=> butanal + CoA + NADP(+) | intracellular | 1.2.1.10, 1.2.1.57 | - | -
(R)-Malate:NAD+ oxidoreductase (decarboxylating) | (R)-malate(2-) + NAD(+) <=> NADH(2-) + CO(2) + pyruvate | intracellular | 1.1.1.83 | MycrhN_0818 | -
L-glutamate 1-carboxy-lyase (4-aminobutanoate-forming) | H(+) + L-glutamate <=> CO(2) + 4-aminobutanoate | intracellular | 4.1.1.15, 4.1.1.19 | MycrhN_0592 or MetaCyc_GI37_591_MONOMER or MetaCyc_GI37_2197_MONOMER | -
4-aminobutanoate:2-oxoglutarate aminotransferase | 4-oxobutanoate + L-glutamate <=> 4-aminobutanoate + 2-oxoglutarate | intracellular | 2.6.1.19 | MycrhN_5469 or MetaCyc_GI37_3565_MONOMER or MetaCyc_GI37_4148_MONOMER or MetaCyc_GI37_5462_MONOMER | -
4-aminobutyrate transaminase (pyruvate dependent) | 4-oxobutanoate + L-alanine zwitterion <=> 4-aminobutanoate + pyruvate | intracellular | 2.6.1.-, 2.6.1.96 | MycrhN_5469 | -
pyruvate:pyruvate acetaldehydetransferase (decarboxylating) | H(+) + 2 pyruvate <=> CO(2) + 2-acetyllactate | intracellular | 2.2.1.6, 4.1.3.18 | MycrhN_0652 or MycrhN_4808 or MycrhN_5928 or MycrhN_5929 or MetaCyc_GI37_4153_MONOMER or MetaCyc_GI37_5921_MONOMER or MetaCyc_GI37_5922_MONOMER | -
pyruvate:ferredoxin 2-oxidoreductase (CoA-acetylating) | H(+) + CO(2) + reduced ferredoxin + acetyl-CoA(4-) <=> CoA + oxidized ferredoxin + pyruvate | intracellular | 1.2.7.-, 1.2.7.1 | MycrhN_0477 or MycrhN_1181 or MycrhN_4096 or MycrhN_4097 or MycrhN_4098 or MycrhN_4439 or MycrhN_4742 or MycrhN_4743 or MycrhN_0030 | -
Acetyl-CoA:formate C-acetyltransferase | CoA + pyruvate <=> acetyl-CoA(4-) + formate | intracellular | 1.97.1.4, 2.3.1.54 | MycrhN_0477 or MycrhN_1181 or MycrhN_4096 or MycrhN_4097 or MycrhN_4098 or MycrhN_4439 or MycrhN_4742 or MycrhN_4743 | -
Acetyl-CoA:acetyl-CoA C-acetyltransferase | CoA + acetoacetyl-CoA(4-) <=> 2 acetyl-CoA(4-) | intracellular | 2.3.1.16, 2.3.1.9 | MycrhN_1482 or MycrhN_2269 or MycrhN_2285 or MycrhN_2312 or MycrhN_2616 or MycrhN_3108 or MycrhN_3317 or MycrhN_3510 or MycrhN_3850 or MycrhN_4854 or MycrhN_5191 or MycrhN_6068 or MycrhN_6080 | -
(E)-Glutaconate CoA-transferase | H(+) + 2-hydroxyglutarate(2-) + acetyl-CoA(4-) <=> acetate + 2-Hydroxyglutaryl-CoA | intracellular | 2.8.3.12 | MycrhN_2946 or MycrhN_2947 | -
Butanoyl-CoA:acetate CoA-transferase | acetyl-CoA(4-) + butyrate <=> butanoyl-CoA + acetate | intracellular | 2.8.3.8 | MetaCyc_GI37_2023_MONOMER | -
Butanoyl-CoA:oxygen 2-oxidoreductase | H(+) + crotonoyl-CoA(4-) + FADH2 <=> H(+) + butanoyl-CoA + FAD | intracellular | 1.3.3.6, 1.3.8.1, 1.3.8.7, 1.3.99.-, 1.3.99.2, 1.3.99.3 | MycrhN_4360 | -
Butanoyl-CoA:(acceptor) 2,3-oxidoreductase | H(+) + NADH(2-) + crotonoyl-CoA(4-) <=> butanoyl-CoA + NAD(+) | intracellular | 1.3.1.44, 1.3.8.1, 1.3.99.2 | MycrhN_4360 | -
Succinate:ubiquinone oxidoreductase | succinate(2-) + Ubiquinone <=> Ubiquinol + fumarate(2-) | intracellular | 1.3.5.1 | MycrhN_0173 or MycrhN_0174 or MycrhN_0175 or MycrhN_0500 or MycrhN_0501 or MycrhN_0502 or MycrhN_0503 or MycrhN_1469 or MycrhN_1470 | -
(3R)-3-Hydroxybutanoyl-CoA hydro-lyase | H2O + crotonoyl-CoA(4-) <=> (R)-3-hydroxybutanoyl-CoA(4-) | intracellular | 1.1.1.36, 4.2.1.55 | - | -

Genes: MycrhN_2617, MycrhN_1175, MycrhN_0737, MycrhN_0739, MycrhN_0791, MycrhN_1189, MycrhN_1512, MycrhN_1976, MycrhN_2279, MycrhN_2318, MycrhN_2350, MycrhN_2682, MycrhN_3025, MycrhN_3330, MycrhN_3506, MycrhN_3507, MycrhN_3603, MycrhN_4099, MycrhN_4172, MycrhN_5293, MycrhN_5668, MycrhN_5967, MycrhN_6066, MycrhN_6171, MetaCyc_GI37_87_MONOMER, MetaCyc_GI37_103_MONOMER, MetaCyc_GI37_128_MONOMER, MetaCyc_GI37_130_MONOMER, MetaCyc_GI37_132_MONOMER, MetaCyc_GI37_133_MONOMER, MetaCyc_GI37_135_MONOMER, MetaCyc_GI37_259_MONOMER, MetaCyc_GI37_371_MONOMER, MetaCyc_GI37_470_MONOMER, MetaCyc_GI37_736_MONOMER, MetaCyc_GI37_738_MONOMER, MetaCyc_GI37_790_MONOMER, MetaCyc_GI37_1187_MONOMER, MetaCyc_GI37_1510_MONOMER, MetaCyc_GI37_1524_MONOMER, MetaCyc_GI37_1727_MONOMER, MetaCyc_GI37_1973_MONOMER, MetaCyc_GI37_2275_MONOMER, MetaCyc_GI37_2314_MONOMER, MetaCyc_GI37_2346_MONOMER, MetaCyc_GI37_2440_MONOMER, MetaCyc_GI37_2474_MONOMER, MetaCyc_GI37_2676_MONOMER, MetaCyc_GI37_3018_MONOMER, MetaCyc_GI37_3323_MONOMER, MetaCyc_GI37_3359_MONOMER, MetaCyc_GI37_3426_MONOMER, MetaCyc_GI37_3499_MONOMER, MetaCyc_GI37_3500_MONOMER, MetaCyc_GI37_3587_MONOMER, MetaCyc_GI37_3596_MONOMER, MetaCyc_GI37_3895_MONOMER, MetaCyc_GI37_3899_MONOMER, MetaCyc_GI37_3927_MONOMER, MetaCyc_GI37_3943_MONOMER, MetaCyc_GI37_3958_MONOMER, MetaCyc_GI37_4008_MONOMER, MetaCyc_GI37_4044_MONOMER, MetaCyc_GI37_4092_MONOMER, MetaCyc_GI37_4165_MONOMER, MetaCyc_GI37_4218_MONOMER, MetaCyc_GI37_4468_MONOMER, MetaCyc_GI37_4705_MONOMER, MetaCyc_GI37_4729_MONOMER, MetaCyc_GI37_4738_MONOMER, MetaCyc_GI37_4872_MONOMER, MetaCyc_GI37_5168_MONOMER, MetaCyc_GI37_5286_MONOMER, MetaCyc_GI37_5661_MONOMER, MetaCyc_GI37_5801_MONOMER, MetaCyc_GI37_5960_MONOMER, MetaCyc_GI37_6057_MONOMER, MetaCyc_GI37_6059_MONOMER, MetaCyc_GI37_6062_MONOMER, MetaCyc_GI37_6065_MONOMER, MetaCyc_GI37_6066_MONOMER, MetaCyc_GI37_6067_MONOMER, MetaCyc_GI37_6164_MONOMER, MetaCyc_GI37_6170_MONOMER, MetaCyc_GI37_6179_MONOMER, MetaCyc_GI37_6181_MONOMER, MetaCyc_GI37_6183_MONOMER, MetaCyc_GI37_6184_MONOMER, MycrhN_4360, MycrhN_1482, MycrhN_2269, MycrhN_2285, MycrhN_2312, MycrhN_2616, MycrhN_3108, MycrhN_3317, MycrhN_3510, MycrhN_3850, MycrhN_4854, MycrhN_5191, MycrhN_6068, MycrhN_6080, MycrhN_0236, MycrhN_2254, MycrhN_0115, MycrhN_3309, MetaCyc_GI37_4149_MONOMER, MetaCyc_GI37_5463_MONOMER, MycrhN_5469, MetaCyc_GI37_3565_MONOMER, MetaCyc_GI37_4148_MONOMER, MetaCyc_GI37_5462_MONOMER, MycrhN_0592, MetaCyc_GI37_591_MONOMER, MetaCyc_GI37_2197_MONOMER, MycrhN_0652, MycrhN_4808, MycrhN_5928, MycrhN_5929, MetaCyc_GI37_4153_MONOMER, MetaCyc_GI37_5921_MONOMER, MetaCyc_GI37_5922_MONOMER, MycrhN_2255, MycrhN_2295, MycrhN_0818, MycrhN_2946, MycrhN_2947, MycrhN_0477, MycrhN_1181, MycrhN_4096, MycrhN_4097, MycrhN_4098, MycrhN_4439, MycrhN_4742, MycrhN_4743, MycrhN_0030, MycrhN_0173, MycrhN_0174, MycrhN_0175, MycrhN_0500, MycrhN_0501, MycrhN_0502, MycrhN_0503, MycrhN_1469, MycrhN_1470, MetaCyc_GI37_2023_MONOMER

Subsystem: Butanoate metabolism